Nucleotide interconversion in Pseudomonas fluorescens R124
Subsystem of AGORA2 Pseudomonas fluorescens R124, a genome-scale metabolic model of Pseudomonas fluorescens R124, version 2.01. It holds 60 reactions and 39 genes.
Reactions are grouped by the subsystem they have in other AGORA2 strains.

- AMP + ATP <=> 2 ADP in the cytoplasm. Adenylate Kinase (EC 2.7.4.3), encoded by 743713.3.1059_17.peg.
- AMP + triphosphate(5-) <=> ADP + Diphosphate in the cytoplasm. adenylate kinase (Inorganic triphosphate) (EC 2.7.4.3), encoded by I1A_RS05295.
- AMP + GTP <=> ADP + GDP in the cytoplasm. Adentylate Kinase (GTP) (EC 2.7.4.10, 2.7.4.4), encoded by 743713.3.1059_17.peg.
- ATP => 3,5-cyclic AMP(1-) + Diphosphate in the cytoplasm. Adenylate Cyclase (EC 4.6.1.1), encoded by I1A_RS26285 or I1A_RS26645 or I1A_RS26285 or I1A_RS26645.
- ADPribose + H2O => AMP + 2 H+ + alpha-D-Ribose 5-phosphate in the cytoplasm. ADPribose Diphosphatase (EC 3.6.1.13), encoded by I1A_RS02415.
- L-aspartate + GTP + IMP => N6-(1,2-Dicarboxyethyl)-AMP + GDP + 2 H+ + phosphate in the cytoplasm. Adenylosuccinate Synthase (EC 6.3.4.4), encoded by 743713.3.519.peg.
- AMP + H2O => Adenine + alpha-D-Ribose 5-phosphate in the cytoplasm. AMP nucleosidase (EC 3.2.2.4), encoded by I1A_RS23920.
- Adenosine + phosphate <=> Adenine + alpha-D-Ribose 1-phosphate in the cytoplasm. Purine-Nucleoside Phosphorylase (Adenosine) (EC 2.4.2.1), encoded by I1A_RS26145.
- phosphate + xanthosine <=> alpha-D-Ribose 1-phosphate + Xanthine in the cytoplasm. Purine-Nucleoside Phosphorylase (Xanthosine) (EC 2.4.2.-, 2.4.2.1), encoded by I1A_RS26145.
- P(1),P(4)-bis(5-adenosyl) tetraphosphate(4-) + H2O => 2 ADP + 2 H+ in the cytoplasm. Ap4A hydrolase (EC 3.6.1.41), encoded by I1A_RS24930.
- H2O + adenosine 3,5-bismonophosphate(4-) => AMP + phosphate in the cytoplasm. 3, 5-Bisphosphate Nucleotidase (EC 3.1.3.7, 3.1.3.97), encoded by I1A_RS01345.
- ATP + CMP <=> ADP + CDP in the cytoplasm. Cytidylate Kinase (CMP) (EC 2.7.4.14, 2.7.4.25), encoded by I1A_RS19425.
- AMP + CTP <=> ADP + CDP in the cytoplasm. adenylate kinase (CTP), encoded by 743713.3.1059_17.peg.
- ATP + CDP <=> ADP + CTP in the cytoplasm. Nucleoside-Diphosphate Kinase (ATP:CDP) (EC 2.7.4.6), encoded by I1A_RS22120.
- CTP + H2O + H+ => Ammonium + UTP in the cytoplasm. dCTP deaminase (EC 3.5.4.13), encoded by I1A_RS05990.
- ATP + Ammonium + UTP => ADP + CTP + 2 H+ + phosphate in the cytoplasm. CTP Synthase (NH3) (EC 6.3.4.2), encoded by I1A_RS20630 or I1A_RS05535.
- ATP + UDP <=> ADP + UTP in the cytoplasm. Nucleoside-Diphosphate Kinase (ATP:UDP) (EC 2.7.4.6), encoded by 743713.3.4381_16.peg.
- AMP + UTP <=> ADP + UDP in the cytoplasm. Uridine triphosphate:AMP phosphotransferase (EC 2.7.4.10), encoded by 743713.3.1059_17.peg.
- CDP + Reduced thioredoxin => dCDP + H2O + Oxidized thioredoxin in the cytoplasm. Ribonucleoside-Diphosphate Reductase (CDP) (EC 1.17.4.1), encoded by I1A_RS20530 or I1A_RS20285.
- AMP + dCTP <=> ADP + dCDP in the cytoplasm. adenylate kinase (dCTP), encoded by 743713.3.1059_17.peg.
- ATP + dCMP <=> ADP + dCDP in the cytoplasm. Cytidylate Kinase (dCMP) (EC 2.7.4.13, 2.7.4.14, 2.7.4.25), encoded by I1A_RS19425.
- ATP + dCDP <=> ADP + dCTP in the cytoplasm. Nucleoside-Diphosphate Kinase (ATP:dCDP) (EC 2.7.4.6), encoded by I1A_RS22120.
- dCTP + H2O + H+ => dUTP + Ammonium in the cytoplasm. dCTP deaminase (EC 3.5.4.13), encoded by I1A_RS05990.
- AMP + dUTP <=> ADP + dUDP in the cytoplasm. adenylate kinase (dUTP), encoded by 743713.3.1059_17.peg.
- ATP + dUDP <=> ADP + dUTP in the cytoplasm. Nucleoside-Diphosphate Kinase (ATP:dUDP) (EC 2.7.4.6), encoded by I1A_RS22120.
- ATP + dGMP <=> ADP + dGDP in the cytoplasm. Deoxyguanylate Kinase (dGMP:ATP) (EC 2.7.4.12, 2.7.4.13, 2.7.4.8), encoded by I1A_RS20385 or I1A_RS26940.
- AMP + dGTP <=> ADP + dGDP in the cytoplasm. adenylate kinase (dGTP), encoded by 743713.3.1059_17.peg.
- ATP + dGDP <=> ADP + dGTP in the cytoplasm. Nucleoside-Diphosphate Kinase (ATP:dGDP) (EC 2.7.4.6), encoded by I1A_RS22120.
- Deoxyuridine + phosphate <=> 2-Deoxy-D-ribose 1-phosphate + uracil in the cytoplasm. Deoxyuridine Phosphorylase (EC 2.4.2.1, 2.4.2.2, 2.4.2.3, 2.4.2.4), encoded by I1A_RS26145.
- H2O + IMP + NAD+ => H+ + NADH + Xanthosine 5-phosphate in the cytoplasm. IMP Dehydrogenase (EC 1.1.1.205), encoded by 743713.3.4363_19.peg.
- ATP + L-glutamine + H2O + Xanthosine 5-phosphate => AMP + L-glutamate + GMP + 2 H+ + Diphosphate in the cytoplasm. GMP Synthase (EC 6.3.5.2), encoded by 743713.3.4364_17.peg.
- ATP + GMP <=> ADP + GDP in the cytoplasm. Guanylate Kinase (GMP:ATP) (EC 2.7.4.8), encoded by I1A_RS20385 or I1A_RS26940.
- dATP + GMP <=> dADP + GDP in the cytoplasm. guanylate kinase (GMPdATP) (EC 2.7.4.8), encoded by I1A_RS26940 or I1A_RS20385.
- AMP + dATP <=> ADP + dADP in the cytoplasm. adenylate kinase (dATP), encoded by 743713.3.1059_17.peg.
- ATP + dADP <=> ADP + dATP in the cytoplasm. Nucleoside-Diphosphate Kinase (ATP:dADP) (EC 2.7.4.6), encoded by I1A_RS22120.
- ATP + dAMP(2-) <=> ADP + dADP in the cytoplasm. ATP:AMP Phosphotransferase Ec:2.7.4.11, encoded by I1A_RS05295.
- GMP + H2O => Guanosine + phosphate in the cytoplasm. 5-Nucleotidase (GMP) (EC 3.1.3.5), encoded by I1A_RS19160.
- Guanosine + H2O => Guanine + D-ribose in the cytoplasm. Guanosine ribohydrolase (EC 3.2.2.1), encoded by I1A_RS17830.
- H2O + Xanthosine 5-phosphate => phosphate + xanthosine in the cytoplasm. 5-Nucleotidase (XMP) (EC 3.1.3.5), encoded by I1A_RS19160.
- H2O + xanthosine => D-ribose + Xanthine in the cytoplasm. Xanthosine hydrolase (EC 3.2.2.8), encoded by I1A_RS17830.
- H2O + Inosine => Hypoxanthine + D-ribose in the cytoplasm. Inosine hydrolase (EC 3.2.2.8), encoded by I1A_RS17830.
- H2O + Hypoxanthine + NAD+ => H+ + NADH + Xanthine in the cytoplasm. hypoxanthine dehydrogenase (EC 1.17.1.4), encoded by I1A_RS17115 or I1A_RS08960 or I1A_RS08965 or I1A_RS08965.
- ATP + GDP <=> ADP + GTP in the cytoplasm. Nucleoside-Diphosphate Kinase (ATP:GDP) (EC 2.7.4.6), encoded by I1A_RS22120.
- dAMP(2-) + H2O => 2-deoxyadenosine + phosphate in the cytoplasm. 5-Nucleotidase (dAMP) (EC 3.1.3.5, 3.1.3.89), encoded by I1A_RS19160.
- 2-deoxyadenosine + H2O + H+ => Deoxyinosine + Ammonium in the cytoplasm. Deoxyadenosine Deaminase (EC 3.5.4.4), encoded by I1A_RS03310.
- AMP + H2O => Adenosine + phosphate in the cytoplasm. 5-Nucleotidase (AMP) (EC 3.1.3.5), encoded by I1A_RS19160.
- dGMP + H2O => Deoxyguanosine + phosphate in the cytoplasm. 5-Nucleotidase (dGMP) (EC 3.1.3.5, 3.1.3.89), encoded by I1A_RS19160.
- H2O + Guanosine 3,5-bis(diphosphate) => GDP + Diphosphate in the cytoplasm. guanosine-3,5-bis(diphosphate) 3-diphosphatase (EC 3.1.7.2), encoded by I1A_RS17010 or I1A_RS26950 or I1A_RS20150.
- ADP + Reduced thioredoxin => dADP + H2O + Oxidized thioredoxin in the cytoplasm. Ribonucleoside-Diphosphate Reductase (ADP) (EC 1.17.4.1), encoded by I1A_RS20530 or I1A_RS20285.
- GDP + Reduced thioredoxin => dGDP + H2O + Oxidized thioredoxin in the cytoplasm. Ribonucleoside-Diphosphate Reductase (GDP) (EC 1.17.4.1), encoded by I1A_RS20530 or I1A_RS20285.
- Reduced thioredoxin + UDP => dUDP + H2O + Oxidized thioredoxin in the cytoplasm. Ribonucleoside-Diphosphate Reductase (UDP) (EC 1.17.4.1), encoded by I1A_RS20530 or I1A_RS20285.
- ATP + H+ + sulfate => 5-adenylyl sulfate(2-) + Diphosphate in the cytoplasm. Sulfate Adenylyltransferase (EC 2.7.7.4), encoded by 743713.3.868_10.peg or 743713.3.869_9.peg.
- 5-adenylyl sulfate(2-) + ATP => ADP + H+ + Phosphoadenosine phosphosulfate in the cytoplasm. Adenylyl-Sulfate Kinase (EC 2.7.1.25), encoded by 743713.3.472.peg or 743713.3.5298.peg or 743713.3.869_9.peg.
- dUMP + 5,10-Methylenetetrahydrofolate => 7,8-Dihydrofolate + dTMP in the cytoplasm. Thymidylate Synthase (EC 2.1.1.45), encoded by 743713.3.5162_20.peg.
- ATP + dTMP => ADP + dTDP in the cytoplasm. DTMP Kinase (EC 2.7.4.12, 2.7.4.13, 2.7.4.9), encoded by I1A_RS19790 or I1A_RS13440.
- AMP + dTTP <=> ADP + dTDP in the cytoplasm. adenylate kinase (dTTP), encoded by 743713.3.1059_17.peg.
- ATP + dTDP <=> ADP + dTTP in the cytoplasm. Nucleoside-Diphosphate Kinase (ATP:dTDP) (EC 2.7.4.6), encoded by I1A_RS22120.
- ATP + UMP => ADP + UDP in the cytoplasm. uridylate kinase (UMP) (EC 2.7.4.22), encoded by 743713.3.1094_15.peg.
- Cytidine + ITP(3-) => CMP + H+ + IDP(3-) in the cytoplasm. ITPcytidine 5-phosphotransferase (EC 2.7.4.14), encoded by I1A_RS19425.
- ATP + IDP(3-) <=> ADP + ITP(3-) in the cytoplasm. Nucleoside-Diphosphate Kinase (ATP:IDP) (EC 2.7.4.6), encoded by I1A_RS22120.